methylaspartate cycle in Isoalcanivorax pacificus
Subsystem of Alcanivorax-pacificus (paromita98/RECONSTRUCTION-OF-GENOME-SCALE-METABOLIC-MODEL), a genome-scale metabolic model of Isoalcanivorax pacificus. It holds 28 reactions and 13 genes.

1. L-Glutamate:NAD+ oxidoreductase (deaminating), EC 1.4.1.3
   H2O + NAD + L-Glutamate <=> H+ + NH3 + NADH + 2-Oxoglutarate  (cytosol)
   Genes: NZ_CP004387_1_4135373_4134042

2. (S)-malate:NAD+ oxidoreductase, EC 1.1.1.37
   NAD + L-Malate <=> H+ + NADH + Oxaloacetate  (cytosol)
   Genes: NZ_CP004387_1_1940457_1939480

3. acetyl-CoA:oxaloacetate C-acetyltransferase (thioester-hydrolysing), EC 2.3.3.3, 2.3.3.16, 2.3.3.1, 4.1.3.7
   H2O + Acetyl-CoA + Oxaloacetate => H+ + CoA + Citrate  (cytosol)
   Genes: NZ_CP004387_1_2125615_2124545

4. citrate hydroxymutase, EC 4.2.1.3, 4.2.1.4
   Citrate <=> Isocitrate  (cytosol)
   Genes: NZ_CP004387_1_2207663_2210242

5. Isocitrate:NADP+ oxidoreductase (decarboxylating), EC 1.1.1.42
   NADP + Isocitrate => CO2 + 2-Oxoglutarate + NADPH  (cytosol)
   Genes: NZ_CP004387_1_1989871_1991124

6. Isocitrate:NADP+ oxidoreductase (decarboxylating), EC 1.1.1.42
   NADP + Isocitrate <=> H+ + NADPH + Oxalosuccinate  (cytosol)
   Genes: NZ_CP004387_1_1989871_1991124

7. oxalosuccinate carboxy-lyase (2-oxoglutarate-forming), EC 1.1.1.42
   H+ + Oxalosuccinate => CO2 + 2-Oxoglutarate  (cytosol)
   Genes: NZ_CP004387_1_1989871_1991124

8. Isocitrate:NADP+ oxidoreductase, EC 1.1.1.42
   NADP + D-threo-Isocitric acid <=> H+ + NADPH + Oxalosuccinate  (cytosol)
   Genes: NZ_CP004387_1_1989871_1991124

9. Isocitrate:NADP+ oxidoreductase, EC 1.1.1.42
   NADP + D-erythro-Isocitric acid <=> H+ + NADPH + Oxalosuccinate  (cytosol)
   Genes: NZ_CP004387_1_1989871_1991124

10. isocitrate hydro-lyase (cis-aconitate-forming), EC 4.2.1.3, 4.2.1.4
   Isocitrate <=> H2O + cis-Aconitate  (cytosol)
   Genes: NZ_CP004387_1_2207663_2210242

11. citrate hydro-lyase (cis-aconitate-forming), EC 4.2.1.3, 4.2.1.4
   Citrate <=> H2O + cis-Aconitate  (cytosol)
   Genes: NZ_CP004387_1_2207663_2210242

12. isocitrate hydro-lyase (cis-aconitate-forming), EC 4.2.1.3, 4.2.1.4
   D-threo-Isocitric acid <=> H2O + cis-Aconitate  (cytosol)
   Genes: NZ_CP004387_1_2207663_2210242

13. isocitrate hydro-lyase (cis-aconitate-forming), EC 4.2.1.3, 4.2.1.4
   D-erythro-Isocitric acid <=> H2O + cis-Aconitate  (cytosol)
   Genes: NZ_CP004387_1_2207663_2210242

14. citrate hydroxymutase, EC 4.2.1.3, 4.2.1.4
   Citrate <=> D-threo-Isocitric acid  (cytosol)
   Genes: NZ_CP004387_1_2207663_2210242

15. Isocitrate:NADP+ oxidoreductase (decarboxylating), EC 1.1.1.42
   NADP + D-threo-Isocitric acid => CO2 + 2-Oxoglutarate + NADPH  (cytosol)
   Genes: NZ_CP004387_1_1989871_1991124

16. citrate hydroxymutase, EC 4.2.1.3, 4.2.1.4
   Citrate <=> D-erythro-Isocitric acid  (cytosol)
   Genes: NZ_CP004387_1_2207663_2210242

17. Isocitrate:NADP+ oxidoreductase (decarboxylating), EC 1.1.1.42
   NADP + D-erythro-Isocitric acid => CO2 + 2-Oxoglutarate + NADPH  (cytosol)
   Genes: NZ_CP004387_1_1989871_1991124

18. (S)-malate hydro-lyase (fumarate-forming), EC 4.2.1.2
   L-Malate <=> H2O + Fumarate  (cytosol)
   Genes: NZ_CP004387_1_4141861_4140509

19. fumarate reductase, EC 1.3.5.1
   Fumarate + Menaquinol 8 => Succinate + Menaquinone 8  (cytosol)
   Genes: NZ_CP004387_1_1780771_1782543 or NZ_CP004387_1_1782562_1783269

20. Succinate:CoA ligase (ADP-forming), EC 6.2.1.5
   ATP + CoA + Succinate <=> Phosphate + ADP + Succinyl-CoA  (cytosol)
   Genes: NZ_CP004387_1_1789479_1790621 and NZ_CP004387_1_1790645_1791502

21. fumarate reductase complex (i.e. FRD, involved in anaerobic respiration, repressed in aerobic respiration), EC 1.3.5.1
   Succinate + Ubiquinone-8 => Fumarate + Ubiquinol-8  (cytosol)
   Genes: NZ_CP004387_1_1780771_1782543 or NZ_CP004387_1_1782562_1783269

22. fumarate reductase, EC 1.3.5.1
   Fumarate + 2-Demethylmenaquinol 8 => Succinate + 2-Demethylmenaquinone 8  (cytosol)
   Genes: NZ_CP004387_1_1780771_1782543 or NZ_CP004387_1_1782562_1783269

23. Succinic dehydrogenase, EC 1.3.5.1
   Succinate + Ubiquinone-6 => Fumarate + Ubiquinol-6  (cytosol)
   Genes: NZ_CP004387_1_1780771_1782543 or NZ_CP004387_1_1782562_1783269

24. succinate dehydrogenase (menaquinol 7:0 proton), EC 1.3.5.1
   Fumarate [cytosol] + mql7 [extracellular space] <=> Succinate [cytosol] + Menaquinone 7 [extracellular space]
   Genes: NZ_CP004387_1_1780771_1782543 or NZ_CP004387_1_1782562_1783269

25. succinate dehydrogenase (methylmenaquinol 7: 0proton), EC 1.3.5.1
   Fumarate [cytosol] + methymenaquinol 7 [extracellular space] => Succinate [cytosol] + methylmenaquinone 7 [extracellular space]
   Genes: NZ_CP004387_1_1780771_1782543 or NZ_CP004387_1_1782562_1783269

26. Propanoyl-CoA:carbon-dioxide ligase (ADP-forming), EC 6.4.1.3
   ATP + H2CO3 + Propionyl-CoA => Phosphate + H+ + ADP + D-methylmalonyl-CoA  (cytosol)
   Genes: NZ_CP004387_1_1924425_1922467 and (NZ_CP004387_1_1926837_1925233 or NZ_CP004387_1_2286497_2287969)

27. Itaconate:CoA ligase (ADP-forming), EC 6.2.1.5
   H+ + ATP + CoA + Itaconate <=> Phosphate + ADP + Itaconyl-CoA  (cytosol)
   Genes: NZ_CP004387_1_1789479_1790621 and NZ_CP004387_1_1790645_1791502

28. butanoyl-CoA:carbon-dioxide ligase (ADP-forming), EC 6.4.1.3
   4 H+ + ATP + H2CO3 + Butyryl-CoA => Phosphate + ADP + Ethylmalonyl-CoA  (cytosol)
   Genes: NZ_CP004387_1_1924425_1922467 and (NZ_CP004387_1_1926837_1925233 or NZ_CP004387_1_2286497_2287969)